Published model iAC560: Glycine, serine, alanine, and threonine metabolism
Organism: Leishmania major strain Friedlin
1 reaction and 1 gene.
The model file names no subsystems; reactions are grouped by the subsystem or pathway that their identifiers have in BiGG, VMH, KEGG or MetaCyc, so a group may be only a fragment of its pathway.

reaction | equation | compartment | EC | gene rule | PMID
phosphoglycerate dehydrogenase | 3 Phospho D glycerate + NAD+ ⇌ 3 Phosphohydroxypyruvate + H + Nicotinamide adenine dinucleotide reduced | cytosol | - | LmjF03.0030 [LmjF03_DOT_0030] | -